Cardiolipin Biosynthesis CL(10:0/15:0/15:1(11Z)/26:0) (SMP0003981, PW004779)

Organism: Saccharomyces cerevisiae
Category: Metabolite Pathway / Metabolic

Reactions and transport
1. Hydrogen Ion + Glycerone phosphate + NADPH => NADP + Glycerol 3-phosphate
2. (2E)-Hexadecenoyl-CoA + Glycerol 3-phosphate => Coenzyme A + 1-palmitoylglycerol 3-phosphate; catalysed by Glycerol-3-phosphate O-acyltransferase (GPT2, SCT1)
3. Palmityl-CoA + 1-palmitoylglycerol 3-phosphate => Coenzyme A + PA(10:0/15:0); catalysed by oleoyl-CoA: lysophosphatidate acyltransferase (LOA1, ALE1, TGL4, SLC1, TGL5)
4. Transport: PA(10:0/15:0) [Endoplasmic Reticulum] => PA(10:0/15:0) [Mitochondrial Outer Membrane]; transporter: ERMES COMPLEX (MMM1, MDM12, MDM10, MDM34)
5. Transport: PA(10:0/15:0) [Mitochondrial Outer Membrane] => PA(10:0/15:0) [Inner Membrane]; transporter: Ups1/Mdm35p heterodimer (UPS1, MDM35)
6. PA(10:0/15:0) + Cytidine triphosphate + Hydrogen Ion => CDP-DG(10:0/15:0) + Pyrophosphate; catalysed by Phosphatidate cytidylyltransferase (CDS1, TAM41); EC 2.7.7.41
7. CDP-DG(10:0/15:0) + Glycerol 3-phosphate => Cytidine monophosphate + PGP(16:0/16:0) + Hydrogen Ion; catalysed by CDP-diacylglycerol--glycerol-3-phosphate 3-phosphatidyltransferase (PGS1); EC 2.7.8.5
8. Water + PGP(16:0/16:0) => PG(16:0/16:0) + Phosphate; catalysed by Phosphatidylglycerophosphatase GEP4, mitochondrial (GEP4); EC 3.1.3.27
9. PG(16:0/16:0) + CDP-DG(15:1(11Z)/26:0) => Cytidine monophosphate + Hydrogen Ion + CL(10:0/15:0/15:1(11Z)/26:0); catalysed by Cardiolipin synthase (CMP-forming) (CRD1); EC 2.7.8.41
10. CL(10:0/15:0/15:1(11Z)/26:0) => CL(10:0/15:0/15:1(11Z)/26:0) (the change is not specified)
11. CL(10:0/15:0/15:1(11Z)/26:0) => 1-MLCL(0:0/16:0/16:0/16:0); catalysed by lipase Cldp1 (CENPK1137D_3078)
12. 1-MLCL(0:0/16:0/16:0/16:0) => 2-MLCL(16:0/16:0/16:0/0:0)
13. 2-MLCL(16:0/16:0/16:0/0:0) => 2-MLCL(16:0/16:0/16:0/0:0) (the change is not specified)
14. 2-MLCL(16:0/16:0/16:0/0:0) => CL(10:0/15:0/15:1(11Z)/26:0); catalysed by transacylase Taz1p (CENPK1137D_1833)

Proteins
Glycerol-3-phosphate O-acyltransferase 2 (GPT2, P36148); Glycerol-3-phosphate O-acyltransferase 1 (SCT1, P32784); acyl-CoA:lyso-phospholipid acyltransferase (ALE1, Q08548); Probable 1-acyl-sn-glycerol-3-phosphate acyltransferase (SLC1, P33333); Lipase 4 (TGL4, P36165); Lysophosphatidic acid:oleoyl-CoA acyltransferase 1 (LOA1, Q06508); Lipase 5 (TGL5, Q12043); CDP-diacylglycerol--glycerol-3-phosphate 3-phosphatidyltransferase (PGS1, P25578); Phosphatidate cytidylyltransferase, mitochondrial (TAM41, P53230); Phosphatidylglycerophosphatase GEP4, mitochondrial (GEP4, P38812); Protein UPS1, mitochondrial (UPS1, Q05776); Mitochondrial distribution and morphology protein 34 (MDM34, P53083); Phosphatidate cytidylyltransferase (CDS1, P38221); Mitochondrial distribution and morphology protein 35 (MDM35, O60200); Maintenance of mitochondrial morphology protein 1 (MMM1, P41800); Mitochondrial distribution and morphology protein 10 (MDM10, P18409); Mitochondrial distribution and morphology protein 12 (MDM12, Q92328); Cardiolipin synthase (CMP-forming) (CRD1, Q07560); lipase Cldp1 (CENPK1137D_3078, N1P9W4); transacylase Taz1p (CENPK1137D_1833, N1NWI7)

Metabolites
(2E)-Hexadecenoyl-CoA; 1-MLCL(0:0/16:0/16:0/16:0); 1-palmitoylglycerol 3-phosphate; 2-MLCL(16:0/16:0/16:0/0:0); CDP-DG(10:0/15:0); CDP-DG(15:1(11Z)/26:0); CL(10:0/15:0/15:1(11Z)/26:0); Coenzyme A; Cytidine monophosphate; Cytidine triphosphate; Glycerol 3-phosphate; Glycerone phosphate; Hydrogen Ion; NADP; NADPH; PA(10:0/15:0); PG(16:0/16:0); PGP(16:0/16:0); Palmityl-CoA; Phosphate; Pyrophosphate; Water

Description
The biosynthesis of cardiolipin (CL) begins in the endoplasmic reticulum. Glycerone phosphate interacts with an NADPH resulting in the release of NADP and glycerol 3-phosphate. Glycerol 3-phosphate reacts with glycerol-3-phosphate O-acyltransferase resulting in the release of 1-acyl-sn-glycerol 3-phosphate (lysophosphatidic acid or LysoPA). The resulting compound reacts with an acyl-CoA via lysophosphatidate acyltransferase, resulting in the release of a phosphatidic acid (PA or 1,2-diacyl-sn-glycerol 3-phosphate). Phosphatidic acid is transported to the mitochondrial outer membrane. Once in, it gets transported into the mitochondrial inner membrane. The phosphatidic acid reacts with cytidine triphosphate through a phosphatidate cytidyltransferase resulting in the release of a CDP-diacylglycerol (CDP-DG). The resulting compound reacts with a glycerol 3-phosphate through a CDP-diacylglycerol-glycerol-3-phosphate 3-phosphatidyltransferase resulting in the release of cytidine monophosphate and phosphatidylglycerophosphate (PGP). PGP reacts with phosphatidylglycerophosphatase GEP4 resulting in the release of phosphatidylglycerol (PG). PG reacts with a CDP-DG through a cardiolipin synthase resulting in the release of CL and cytidine monophosphate. Cardiolipin remodelling begins with the removal of an acyl chain to form 1-monolysocardiolipin (1-MLCL) via the lipase Cld1p. This is followed by the enzyme Taz1p transferring an acyl chain from a phospholipid (e.g. phosphatidylcholine) to reform cardiolipin.

References
PMID 8196651, PMID 7961476, PMID 15210723, PMID 7476212, PMID 8789261, PMID 9169874, PMID 11544256, PMID 8196765, PMID 24374639, PMID 7608137, PMID 1332308, PMID 8972579, PMID 8203164